A KEGG organism pathway
Organism: Synechococcus elongatus PCC6301 (Prokaryotes > Bacteria > Cyanobacteriota > Synechococcus)
Genes are placed on KEGG's reference pathway by orthology. The organism may not use every step.

## Genes
  secY (syc1883_d): preprotein translocase SecY subunit [K03076]
  secE (syc0889_d): preprotein translocase SecE subunit [K03073]
  secG (syc1050_d): preprotein translocase SecG subunit [K03075]
  secD (syc1363_d): protein-export membrane protein SecD [K03072]
  secF (syc1364_d): protein-export membrane protein SecF [K03074]
  yidC (syc0074_d): preprotein translocase YidC subunit [K03217]
  secA (syc1223_c): preprotein translocase SecA subunit [K03070; EC 7.4.2.8]
  ftsY (syc2321_c): signal recognition particle receptor [K03106; EC 3.6.5.4]
  ffs (sycRNA044_d): signal recognition particle RNA [K01983]
  ffh (syc1632_c): signal recognition particle subunit SRP54 [K03110]
  syc0292_c: putative arsenical pump-driving ATPase [K01551; EC 7.3.2.7, 7.3.-.-]
  syc1287_c: hypothetical protein [K03116]
  tatC (syc0035_c): sec-independent protein translocase protein TatC [K03118]
  lepB (syc1032_d): signal peptidase I [K03100; EC 3.4.21.89]
  syc1041_d: signal peptidase I [K03100; EC 3.4.21.89]
  lspA (syc2365_d): lipoprotein signal peptidase [K03101; EC 3.4.23.36]

Name of this pathway: Protein export - Synechococcus elongatus PCC6301
KEGG pathway syc03060
Class: Genetic Information Processing > Folding, sorting and degradation
